Pathway: Oxidative phosphorylation - Clostridium kluyveri NBRC 12016
KEGG pathway ckr00190
Organism: Clostridium kluyveri NBRC 12016 (Prokaryotes > Bacteria > Clostridia > Clostridium)
Genes are placed on KEGG's reference pathway by orthology. The organism may not use every step.
Class: Metabolism > Energy metabolism

Reactions
* Succinate + Quinone => Fumarate + Hydroquinone. Quinone + Succinate <=> Hydroquinone + Fumarate (R02164, EC 1.3.5.1). Catalysed by succinate dehydrogenase iron-sulfur subunit: CKR_0692.
* Ubiquinone + NADH + H+ => Ubiquinol + NAD+. Ubiquinone + NADH + H+ + 4 H+ <=> Ubiquinol + NAD+ + 4 H+ (R11945, EC 7.1.1.2). Catalysed by NADH-quinone oxidoreductase subunit F: CKR_0751; bidirectional [NiFe] hydrogenase diaphorase subunit: CKR_0752.

Other genes on the map
* CKR_3255: hypothetical protein [K02111; EC 7.1.2.2, 7.2.2.1]
* CKR_3253: hypothetical protein [K02112; EC 7.1.2.2, 7.2.2.1]
* CKR_3254: hypothetical protein [K02115]
* CKR_3256: hypothetical protein [K02113]
* CKR_3252: hypothetical protein [K02114]
* CKR_3259: hypothetical protein [K02108]
* CKR_3257: hypothetical protein [K02109]
* CKR_3258: hypothetical protein [K02110]
* CKR_1074: hypothetical protein [K15986; EC 3.6.1.1]
* CKR_1981: hypothetical protein [K00937; EC 2.7.4.1]

Modules complete in this genome
* F-type ATPase, prokaryotes and chloroplasts (M00157)
